AGORA2 Klebsiella pneumoniae subsp pneumoniae WGLW1: N-glycan degradation
Organism: Klebsiella pneumoniae subsp pneumoniae WGLW1
8 reactions and 15 genes.
Reactions are grouped by the subsystem they have in other AGORA2 strains.

1. alpha-L-fucoside fucohydrolase (AFFH)
   alpha-L-Fucoside + H2O <=> L-fucose + alcohol  (cytoplasm)
   Genes: WP_004177405.1

2. CMP-N-acetylneuraminate:alpha-N-acetylneuraminyl-2,3-beta-D-galactoside alpha-2,8-N-acetylneuraminyltransferase (ANANBGANANT)
   CMP-N-acetyl-beta-neuraminate(2-) + alpha-N-acetylneuraminosyl-(2->3)-beta-D-galactosyl-(1->4)-beta-D-glucosylceramide(1-) <=> CMP + GD3 + H+  (cytoplasm)
   Genes: HMPREF1305_RS05885 or WP_004177264.1

3. CMP-N-acetylneuraminate:alpha-N-acetylneuraminyl-2,3-beta-D-galactoside alpha-2,8-N-acetylneuraminyltransferase (ANANGAANT)
   alpha-N-Acetylneuraminyl-2,3-beta-D-galactosyl-R + CMP-N-acetyl-beta-neuraminate(2-) <=> alpha-N-Acetylneuraminyl-2,8-alpha-N-acetylneuraminyl-2,3-beta-D- galactosyl-R + CMP + H+  (cytoplasm)
   Genes: WP_004177264.1 or HMPREF1305_RS05885

4. Acylneuraminyl hydrolase (ANH)
   N-acetylneuraminate + GT1b <=> GQ1 + H2O  (cytoplasm)
   Genes: WP_004175093.1 or HMPREF1305_RS19935 or WP_004174521.1 or HMPREF1305_RS20820 or HMPREF1305_RS13965

5. Acylneuraminyl hydrolase (ANMNLH)
   N-acetylneuraminate + D-galactosyl-N-acylsphingosine + H+ <=> N-Acetylneuraminyl-Galactosylceramide + H2O  (cytoplasm)
   Genes: HMPREF1305_RS13965 or WP_004174521.1 or HMPREF1305_RS20820 or HMPREF1305_RS19935 or WP_004175093.1

6. beta-L-galactose-1-phosphate phosphohydrolase (BGALPPH)
   D-galactopyranose 1-phosphate + H2O <=> L-Galactose + phosphate  (cytoplasm)
   Genes: WP_002911505.1

7. D-Galactosyl-N-acetyl-D-galactosaminyl-(N-acetylneuraminyl)-D- galactosyl-D-glucosylceramide galactohydrolase (GAGDGGCGH)
   ganglioside GM1 + H2O <=> N-Acetyl-D-galactosaminyl-1,4-beta-N-acetylneuraminyl-2,3-alpha-D- galactosyl-1,4-beta-D-glucosylceramide + D-Galactose  (cytoplasm)
   Genes: HMPREF1305_RS12195 or HMPREF1305_RS06175 or WP_004177241.1 or HMPREF1305_RS00230

8. UDP-alpha-D-galactose:D-galactosyl-(1->4)-beta-D-glucosyl-R 3-beta-galactosyltransferase (GALGGT)
   D-Galactosyl-1,4-beta-D-glucosyl-R + UDP-D-galactose(2-) <=> D-Galactosyl-1,3-beta-D-galactosyl-1,4-beta-D-glucosyl-R + H+ + UDP  (cytoplasm)
   Genes: WP_004177355.1 or HMPREF1305_RS05030

Genes: WP_004177405.1, HMPREF1305_RS05885, WP_004177264.1, WP_004175093.1, HMPREF1305_RS19935, WP_004174521.1, HMPREF1305_RS20820, HMPREF1305_RS13965, WP_002911505.1, HMPREF1305_RS12195, HMPREF1305_RS06175, WP_004177241.1, HMPREF1305_RS00230, WP_004177355.1, HMPREF1305_RS05030